Transport reactions in Homo sapiens (part 31 of 33)
Subsystem of ecModel_batch (SysBioChalmers/EnzymeConstrained_humanModels), a genome-scale metabolic model of Homo sapiens. It holds 8155 reactions and 606 genes.

7629. Transport of 1-Eicosadienoylglycerophosphocholine (Delta 11, 14) (arm)
   ATP + H2O + 1-Eicosadienoylglycerophosphocholine (Delta 11,14) → pmet_PCHOLEIC_HSABCt  (cytosol)
   Genes: ABCB4 or ATP8B1 or ATP8B2 or ABCA1 or ATP10A

7630. Transport of 1-Eicosadienoylglycerophosphocholine (Delta 11, 14) (No1)
   9.4162e-05 prot_P21439 [extracellular] + pmet_PCHOLEIC_HSABCt [cytosol] → ADP [cytosol] + H+ [cytosol] + Pi [cytosol] + 1-Eicosadienoylglycerophosphocholine (Delta 11,14) [extracellular]
   Genes: ABCB4

7631. Transport of 1-Eicosadienoylglycerophosphocholine (Delta 11, 14) (No2)
   2.1786e-06 prot_O43520 [extracellular] + pmet_PCHOLEIC_HSABCt [cytosol] → ADP [cytosol] + H+ [cytosol] + Pi [cytosol] + 1-Eicosadienoylglycerophosphocholine (Delta 11,14) [extracellular]
   Genes: ATP8B1

7632. Transport of 1-Eicosadienoylglycerophosphocholine (Delta 11, 14) (No3)
   2.1786e-06 prot_P98198 [extracellular] + pmet_PCHOLEIC_HSABCt [cytosol] → ADP [cytosol] + H+ [cytosol] + Pi [cytosol] + 1-Eicosadienoylglycerophosphocholine (Delta 11,14) [extracellular]
   Genes: ATP8B2

7633. Transport of 1-Eicosadienoylglycerophosphocholine (Delta 11, 14) (No4)
   9.4162e-05 prot_O95477 [extracellular] + pmet_PCHOLEIC_HSABCt [cytosol] → ADP [cytosol] + H+ [cytosol] + Pi [cytosol] + 1-Eicosadienoylglycerophosphocholine (Delta 11,14) [extracellular]
   Genes: ABCA1

7634. Transport of 1-Eicosadienoylglycerophosphocholine (Delta 11, 14) (No5)
   2.1786e-06 prot_O60312 [extracellular] + pmet_PCHOLEIC_HSABCt [cytosol] → ADP [cytosol] + H+ [cytosol] + Pi [cytosol] + 1-Eicosadienoylglycerophosphocholine (Delta 11,14) [extracellular]
   Genes: ATP10A

7635. Transport of 1-Eicosatrienoylglycerophosphocholine (Delta 11, 14, 17), Vescicular
   1-Eicosatrienoylglycerophosphocholine (Delta 11, 14, 17) [extracellular] → 1-Eicosatrienoylglycerophosphocholine (Delta 11, 14, 17) [cytosol]

7636. Transport of 1-Eicosatrienoylglycerophosphocholine (Delta 11, 14, 17) (arm)
   ATP + H2O + 1-Eicosatrienoylglycerophosphocholine (Delta 11, 14, 17) → pmet_PCHOLET_HSABCt  (cytosol)
   Genes: ABCB4 or ATP8B1 or ATP8B2 or ABCA1 or ATP10A

7637. Transport of 1-Eicosatrienoylglycerophosphocholine (Delta 11, 14, 17) (No1)
   9.4162e-05 prot_P21439 [extracellular] + pmet_PCHOLET_HSABCt [cytosol] → ADP [cytosol] + H+ [cytosol] + Pi [cytosol] + 1-Eicosatrienoylglycerophosphocholine (Delta 11, 14, 17) [extracellular]
   Genes: ABCB4

7638. Transport of 1-Eicosatrienoylglycerophosphocholine (Delta 11, 14, 17) (No2)
   2.1786e-06 prot_O43520 [extracellular] + pmet_PCHOLET_HSABCt [cytosol] → ADP [cytosol] + H+ [cytosol] + Pi [cytosol] + 1-Eicosatrienoylglycerophosphocholine (Delta 11, 14, 17) [extracellular]
   Genes: ATP8B1

7639. Transport of 1-Eicosatrienoylglycerophosphocholine (Delta 11, 14, 17) (No3)
   2.1786e-06 prot_P98198 [extracellular] + pmet_PCHOLET_HSABCt [cytosol] → ADP [cytosol] + H+ [cytosol] + Pi [cytosol] + 1-Eicosatrienoylglycerophosphocholine (Delta 11, 14, 17) [extracellular]
   Genes: ATP8B2

7640. Transport of 1-Eicosatrienoylglycerophosphocholine (Delta 11, 14, 17) (No4)
   9.4162e-05 prot_O95477 [extracellular] + pmet_PCHOLET_HSABCt [cytosol] → ADP [cytosol] + H+ [cytosol] + Pi [cytosol] + 1-Eicosatrienoylglycerophosphocholine (Delta 11, 14, 17) [extracellular]
   Genes: ABCA1

7641. Transport of 1-Eicosatrienoylglycerophosphocholine (Delta 11, 14, 17) (No5)
   2.1786e-06 prot_O60312 [extracellular] + pmet_PCHOLET_HSABCt [cytosol] → ADP [cytosol] + H+ [cytosol] + Pi [cytosol] + 1-Eicosatrienoylglycerophosphocholine (Delta 11, 14, 17) [extracellular]
   Genes: ATP10A

7642. Transport of 1-Heptadecanoylglycerophosphocholine, Vescicular
   1-Heptadecanoylglycerophosphocholine [extracellular] → 1-Heptadecanoylglycerophosphocholine [cytosol]

7643. Transport of 1-Heptadecanoylglycerophosphocholine (arm)
   ATP + H2O + 1-Heptadecanoylglycerophosphocholine → pmet_PCHOLHEP_HSABCt  (cytosol)
   Genes: ABCB4 or ATP8B1 or ATP8B2 or ABCA1 or ATP10A

7644. Transport of 1-Heptadecanoylglycerophosphocholine (No1)
   9.4162e-05 prot_P21439 [extracellular] + pmet_PCHOLHEP_HSABCt [cytosol] → ADP [cytosol] + H+ [cytosol] + Pi [cytosol] + 1-Heptadecanoylglycerophosphocholine [extracellular]
   Genes: ABCB4

7645. Transport of 1-Heptadecanoylglycerophosphocholine (No2)
   2.1786e-06 prot_O43520 [extracellular] + pmet_PCHOLHEP_HSABCt [cytosol] → ADP [cytosol] + H+ [cytosol] + Pi [cytosol] + 1-Heptadecanoylglycerophosphocholine [extracellular]
   Genes: ATP8B1

7646. Transport of 1-Heptadecanoylglycerophosphocholine (No3)
   2.1786e-06 prot_P98198 [extracellular] + pmet_PCHOLHEP_HSABCt [cytosol] → ADP [cytosol] + H+ [cytosol] + Pi [cytosol] + 1-Heptadecanoylglycerophosphocholine [extracellular]
   Genes: ATP8B2

7647. Transport of 1-Heptadecanoylglycerophosphocholine (No4)
   9.4162e-05 prot_O95477 [extracellular] + pmet_PCHOLHEP_HSABCt [cytosol] → ADP [cytosol] + H+ [cytosol] + Pi [cytosol] + 1-Heptadecanoylglycerophosphocholine [extracellular]
   Genes: ABCA1

7648. Transport of 1-Heptadecanoylglycerophosphocholine (No5)
   2.1786e-06 prot_O60312 [extracellular] + pmet_PCHOLHEP_HSABCt [cytosol] → ADP [cytosol] + H+ [cytosol] + Pi [cytosol] + 1-Heptadecanoylglycerophosphocholine [extracellular]
   Genes: ATP10A

7649. Transport of 1-Linoleoylglycerophosphocholine (Delta 9, 12), Vescicular, EC 3.6.3.44, 3.6.3.1
   1-Linoleoylglycerophosphocholine (Delta 9,12) [extracellular] → 1-Linoleoylglycerophosphocholine (Delta 9,12) [cytosol]

7650. Transport of 1-Linoleoylglycerophosphocholine (Delta 9, 12) (arm)
   ATP + H2O + 1-Linoleoylglycerophosphocholine (Delta 9,12) → pmet_PCHOLLINL_HSABCt  (cytosol)
   Genes: ABCB4 or ATP8B1 or ATP8B2 or ABCA1 or ATP10A

7651. Transport of 1-Linoleoylglycerophosphocholine (Delta 9, 12) (No1)
   9.4162e-05 prot_P21439 [extracellular] + pmet_PCHOLLINL_HSABCt [cytosol] → ADP [cytosol] + H+ [cytosol] + Pi [cytosol] + 1-Linoleoylglycerophosphocholine (Delta 9,12) [extracellular]
   Genes: ABCB4

7652. Transport of 1-Linoleoylglycerophosphocholine (Delta 9, 12) (No2)
   2.1786e-06 prot_O43520 [extracellular] + pmet_PCHOLLINL_HSABCt [cytosol] → ADP [cytosol] + H+ [cytosol] + Pi [cytosol] + 1-Linoleoylglycerophosphocholine (Delta 9,12) [extracellular]
   Genes: ATP8B1

7653. Transport of 1-Linoleoylglycerophosphocholine (Delta 9, 12) (No3)
   2.1786e-06 prot_P98198 [extracellular] + pmet_PCHOLLINL_HSABCt [cytosol] → ADP [cytosol] + H+ [cytosol] + Pi [cytosol] + 1-Linoleoylglycerophosphocholine (Delta 9,12) [extracellular]
   Genes: ATP8B2

7654. Transport of 1-Linoleoylglycerophosphocholine (Delta 9, 12) (No4)
   9.4162e-05 prot_O95477 [extracellular] + pmet_PCHOLLINL_HSABCt [cytosol] → ADP [cytosol] + H+ [cytosol] + Pi [cytosol] + 1-Linoleoylglycerophosphocholine (Delta 9,12) [extracellular]
   Genes: ABCA1

7655. Transport of 1-Linoleoylglycerophosphocholine (Delta 9, 12) (No5)
   2.1786e-06 prot_O60312 [extracellular] + pmet_PCHOLLINL_HSABCt [cytosol] → ADP [cytosol] + H+ [cytosol] + Pi [cytosol] + 1-Linoleoylglycerophosphocholine (Delta 9,12) [extracellular]
   Genes: ATP10A

7656. Transport of 1-Myristoylglycerophosphocholine, Vescicular
   1-Myristoylglycerophosphocholine [extracellular] → 1-Myristoylglycerophosphocholine [cytosol]

7657. Transport of 1-Myristoylglycerophosphocholine (arm)
   ATP + H2O + 1-Myristoylglycerophosphocholine → pmet_PCHOLMYR_HsABCt  (cytosol)
   Genes: ABCB4 or ATP8B1 or ATP8B2 or ABCA1 or ATP10A

7658. Transport of 1-Myristoylglycerophosphocholine (No1)
   9.4162e-05 prot_P21439 [extracellular] + pmet_PCHOLMYR_HsABCt [cytosol] → ADP [cytosol] + H+ [cytosol] + Pi [cytosol] + 1-Myristoylglycerophosphocholine [extracellular]
   Genes: ABCB4

7659. Transport of 1-Myristoylglycerophosphocholine (No2)
   2.1786e-06 prot_O43520 [extracellular] + pmet_PCHOLMYR_HsABCt [cytosol] → ADP [cytosol] + H+ [cytosol] + Pi [cytosol] + 1-Myristoylglycerophosphocholine [extracellular]
   Genes: ATP8B1

7660. Transport of 1-Myristoylglycerophosphocholine (No3)
   2.1786e-06 prot_P98198 [extracellular] + pmet_PCHOLMYR_HsABCt [cytosol] → ADP [cytosol] + H+ [cytosol] + Pi [cytosol] + 1-Myristoylglycerophosphocholine [extracellular]
   Genes: ATP8B2

7661. Transport of 1-Myristoylglycerophosphocholine (No4)
   9.4162e-05 prot_O95477 [extracellular] + pmet_PCHOLMYR_HsABCt [cytosol] → ADP [cytosol] + H+ [cytosol] + Pi [cytosol] + 1-Myristoylglycerophosphocholine [extracellular]
   Genes: ABCA1

7662. Transport of 1-Myristoylglycerophosphocholine (No5)
   2.1786e-06 prot_O60312 [extracellular] + pmet_PCHOLMYR_HsABCt [cytosol] → ADP [cytosol] + H+ [cytosol] + Pi [cytosol] + 1-Myristoylglycerophosphocholine [extracellular]
   Genes: ATP10A

7663. Transport of 1-Pentadecanoylglycerophosphocholine, Sn1-Lpc (15:0), Vescicular
   1-Pentadecanoylglycerophosphocholine, Sn1-Lpc (15:0) [extracellular] → 1-Pentadecanoylglycerophosphocholine, Sn1-Lpc (15:0) [cytosol]

7664. Transport of 1-Pentadecanoylglycerophosphocholine, Sn1-Lpc (15:0) (arm)
   ATP + H2O + 1-Pentadecanoylglycerophosphocholine, Sn1-Lpc (15:0) → pmet_PCHOLN15_HSABCt  (cytosol)
   Genes: ABCB4 or ATP8B1 or ATP8B2 or ABCA1 or ATP10A

7665. Transport of 1-Pentadecanoylglycerophosphocholine, Sn1-Lpc (15:0) (No1)
   9.4162e-05 prot_P21439 [extracellular] + pmet_PCHOLN15_HSABCt [cytosol] → ADP [cytosol] + H+ [cytosol] + Pi [cytosol] + 1-Pentadecanoylglycerophosphocholine, Sn1-Lpc (15:0) [extracellular]
   Genes: ABCB4

7666. Transport of 1-Pentadecanoylglycerophosphocholine, Sn1-Lpc (15:0) (No2)
   2.1786e-06 prot_O43520 [extracellular] + pmet_PCHOLN15_HSABCt [cytosol] → ADP [cytosol] + H+ [cytosol] + Pi [cytosol] + 1-Pentadecanoylglycerophosphocholine, Sn1-Lpc (15:0) [extracellular]
   Genes: ATP8B1

7667. Transport of 1-Pentadecanoylglycerophosphocholine, Sn1-Lpc (15:0) (No3)
   2.1786e-06 prot_P98198 [extracellular] + pmet_PCHOLN15_HSABCt [cytosol] → ADP [cytosol] + H+ [cytosol] + Pi [cytosol] + 1-Pentadecanoylglycerophosphocholine, Sn1-Lpc (15:0) [extracellular]
   Genes: ATP8B2

7668. Transport of 1-Pentadecanoylglycerophosphocholine, Sn1-Lpc (15:0) (No4)
   9.4162e-05 prot_O95477 [extracellular] + pmet_PCHOLN15_HSABCt [cytosol] → ADP [cytosol] + H+ [cytosol] + Pi [cytosol] + 1-Pentadecanoylglycerophosphocholine, Sn1-Lpc (15:0) [extracellular]
   Genes: ABCA1

7669. Transport of 1-Pentadecanoylglycerophosphocholine, Sn1-Lpc (15:0) (No5)
   2.1786e-06 prot_O60312 [extracellular] + pmet_PCHOLN15_HSABCt [cytosol] → ADP [cytosol] + H+ [cytosol] + Pi [cytosol] + 1-Pentadecanoylglycerophosphocholine, Sn1-Lpc (15:0) [extracellular]
   Genes: ATP10A

7670. Transport of 1-Octadeca-Trienoylglycerophosphocholine, Sn1-Lpc (18:3, Delta 9, 12, 15), Vescicular
   1-Octadeca-Trienoylglycerophosphocholine, Sn1-Lpc (18:3, Delta 9, 12, 15) [extracellular] → 1-Octadeca-Trienoylglycerophosphocholine, Sn1-Lpc (18:3, Delta 9, 12, 15) [cytosol]

7671. Transport of 1-Octadeca-Trienoylglycerophosphocholine, Sn1-Lpc (18:3, Delta 9, 12, 15) (arm)
   ATP + H2O + 1-Octadeca-Trienoylglycerophosphocholine, Sn1-Lpc (18:3, Delta 9, 12, 15) → pmet_PCHOLN183_HSABCt  (cytosol)
   Genes: ABCB4 or ATP8B1 or ATP8B2 or ABCA1 or ATP10A

7672. Transport of 1-Octadeca-Trienoylglycerophosphocholine, Sn1-Lpc (18:3, Delta 9, 12, 15) (No1)
   9.4162e-05 prot_P21439 [extracellular] + pmet_PCHOLN183_HSABCt [cytosol] → ADP [cytosol] + H+ [cytosol] + Pi [cytosol] + 1-Octadeca-Trienoylglycerophosphocholine, Sn1-Lpc (18:3, Delta 9, 12, 15) [extracellular]
   Genes: ABCB4

7673. Transport of 1-Octadeca-Trienoylglycerophosphocholine, Sn1-Lpc (18:3, Delta 9, 12, 15) (No2)
   2.1786e-06 prot_O43520 [extracellular] + pmet_PCHOLN183_HSABCt [cytosol] → ADP [cytosol] + H+ [cytosol] + Pi [cytosol] + 1-Octadeca-Trienoylglycerophosphocholine, Sn1-Lpc (18:3, Delta 9, 12, 15) [extracellular]
   Genes: ATP8B1

7674. Transport of 1-Octadeca-Trienoylglycerophosphocholine, Sn1-Lpc (18:3, Delta 9, 12, 15) (No3)
   2.1786e-06 prot_P98198 [extracellular] + pmet_PCHOLN183_HSABCt [cytosol] → ADP [cytosol] + H+ [cytosol] + Pi [cytosol] + 1-Octadeca-Trienoylglycerophosphocholine, Sn1-Lpc (18:3, Delta 9, 12, 15) [extracellular]
   Genes: ATP8B2

7675. Transport of 1-Octadeca-Trienoylglycerophosphocholine, Sn1-Lpc (18:3, Delta 9, 12, 15) (No4)
   9.4162e-05 prot_O95477 [extracellular] + pmet_PCHOLN183_HSABCt [cytosol] → ADP [cytosol] + H+ [cytosol] + Pi [cytosol] + 1-Octadeca-Trienoylglycerophosphocholine, Sn1-Lpc (18:3, Delta 9, 12, 15) [extracellular]
   Genes: ABCA1

7676. Transport of 1-Octadeca-Trienoylglycerophosphocholine, Sn1-Lpc (18:3, Delta 9, 12, 15) (No5)
   2.1786e-06 prot_O60312 [extracellular] + pmet_PCHOLN183_HSABCt [cytosol] → ADP [cytosol] + H+ [cytosol] + Pi [cytosol] + 1-Octadeca-Trienoylglycerophosphocholine, Sn1-Lpc (18:3, Delta 9, 12, 15) [extracellular]
   Genes: ATP10A

7677. Transport of 1-Octadeca-Trienoylglycerophosphocholine, Sn1-Lpc (18:3, Delta 6, 9, 12), Vescicular
   1-Octadeca-Trienoylglycerophosphocholine, Sn1-Lpc (18:3, Delta 6, 9, 12) [extracellular] → 1-Octadeca-Trienoylglycerophosphocholine, Sn1-Lpc (18:3, Delta 6, 9, 12) [cytosol]

7678. Transport of 1-Octadeca-Trienoylglycerophosphocholine, Sn1-Lpc (18:3, Delta 6, 9, 12) (arm)
   ATP + H2O + 1-Octadeca-Trienoylglycerophosphocholine, Sn1-Lpc (18:3, Delta 6, 9, 12) → pmet_PCHOLN1836_HSABCt  (cytosol)
   Genes: ABCB4 or ATP8B1 or ATP8B2 or ABCA1 or ATP10A

7679. Transport of 1-Octadeca-Trienoylglycerophosphocholine, Sn1-Lpc (18:3, Delta 6, 9, 12) (No1)
   9.4162e-05 prot_P21439 [extracellular] + pmet_PCHOLN1836_HSABCt [cytosol] → ADP [cytosol] + H+ [cytosol] + Pi [cytosol] + 1-Octadeca-Trienoylglycerophosphocholine, Sn1-Lpc (18:3, Delta 6, 9, 12) [extracellular]
   Genes: ABCB4

7680. Transport of 1-Octadeca-Trienoylglycerophosphocholine, Sn1-Lpc (18:3, Delta 6, 9, 12) (No2)
   2.1786e-06 prot_O43520 [extracellular] + pmet_PCHOLN1836_HSABCt [cytosol] → ADP [cytosol] + H+ [cytosol] + Pi [cytosol] + 1-Octadeca-Trienoylglycerophosphocholine, Sn1-Lpc (18:3, Delta 6, 9, 12) [extracellular]
   Genes: ATP8B1

7681. Transport of 1-Octadeca-Trienoylglycerophosphocholine, Sn1-Lpc (18:3, Delta 6, 9, 12) (No3)
   2.1786e-06 prot_P98198 [extracellular] + pmet_PCHOLN1836_HSABCt [cytosol] → ADP [cytosol] + H+ [cytosol] + Pi [cytosol] + 1-Octadeca-Trienoylglycerophosphocholine, Sn1-Lpc (18:3, Delta 6, 9, 12) [extracellular]
   Genes: ATP8B2

7682. Transport of 1-Octadeca-Trienoylglycerophosphocholine, Sn1-Lpc (18:3, Delta 6, 9, 12) (No4)
   9.4162e-05 prot_O95477 [extracellular] + pmet_PCHOLN1836_HSABCt [cytosol] → ADP [cytosol] + H+ [cytosol] + Pi [cytosol] + 1-Octadeca-Trienoylglycerophosphocholine, Sn1-Lpc (18:3, Delta 6, 9, 12) [extracellular]
   Genes: ABCA1

7683. Transport of 1-Octadeca-Trienoylglycerophosphocholine, Sn1-Lpc (18:3, Delta 6, 9, 12) (No5)
   2.1786e-06 prot_O60312 [extracellular] + pmet_PCHOLN1836_HSABCt [cytosol] → ADP [cytosol] + H+ [cytosol] + Pi [cytosol] + 1-Octadeca-Trienoylglycerophosphocholine, Sn1-Lpc (18:3, Delta 6, 9, 12) [extracellular]
   Genes: ATP10A

7684. Transport of 1-NoNADecanoylglycerophosphocholine, Sn1-Lpc (19:0), Vescicular, EC 3.6.3.44, 3.6.3.1
   1-Nonadecanoylglycerophosphocholine, Sn1-Lpc (19:0) [extracellular] → 1-Nonadecanoylglycerophosphocholine, Sn1-Lpc (19:0) [cytosol]

7685. Transport of 1-NoNADecanoylglycerophosphocholine, Sn1-Lpc (19:0) (arm)
   ATP + H2O + 1-Nonadecanoylglycerophosphocholine, Sn1-Lpc (19:0) → pmet_PCHOLN19_HSABCt  (cytosol)
   Genes: ABCB4 or ATP8B1 or ATP8B2 or ABCA1 or ATP10A

7686. Transport of 1-NoNADecanoylglycerophosphocholine, Sn1-Lpc (19:0) (No1)
   9.4162e-05 prot_P21439 [extracellular] + pmet_PCHOLN19_HSABCt [cytosol] → ADP [cytosol] + H+ [cytosol] + Pi [cytosol] + 1-Nonadecanoylglycerophosphocholine, Sn1-Lpc (19:0) [extracellular]
   Genes: ABCB4

7687. Transport of 1-NoNADecanoylglycerophosphocholine, Sn1-Lpc (19:0) (No2)
   2.1786e-06 prot_O43520 [extracellular] + pmet_PCHOLN19_HSABCt [cytosol] → ADP [cytosol] + H+ [cytosol] + Pi [cytosol] + 1-Nonadecanoylglycerophosphocholine, Sn1-Lpc (19:0) [extracellular]
   Genes: ATP8B1

7688. Transport of 1-NoNADecanoylglycerophosphocholine, Sn1-Lpc (19:0) (No3)
   2.1786e-06 prot_P98198 [extracellular] + pmet_PCHOLN19_HSABCt [cytosol] → ADP [cytosol] + H+ [cytosol] + Pi [cytosol] + 1-Nonadecanoylglycerophosphocholine, Sn1-Lpc (19:0) [extracellular]
   Genes: ATP8B2

7689. Transport of 1-NoNADecanoylglycerophosphocholine, Sn1-Lpc (19:0) (No4)
   9.4162e-05 prot_O95477 [extracellular] + pmet_PCHOLN19_HSABCt [cytosol] → ADP [cytosol] + H+ [cytosol] + Pi [cytosol] + 1-Nonadecanoylglycerophosphocholine, Sn1-Lpc (19:0) [extracellular]
   Genes: ABCA1

7690. Transport of 1-NoNADecanoylglycerophosphocholine, Sn1-Lpc (19:0) (No5)
   2.1786e-06 prot_O60312 [extracellular] + pmet_PCHOLN19_HSABCt [cytosol] → ADP [cytosol] + H+ [cytosol] + Pi [cytosol] + 1-Nonadecanoylglycerophosphocholine, Sn1-Lpc (19:0) [extracellular]
   Genes: ATP10A

7691. Transport of 1-Eicosenoylglycerophosphocholine (Delta 11) , Sn1-Lpc (20:1), Vescicular, EC 3.6.3.44, 3.6.3.1
   1-Eicosenoylglycerophosphocholine (Delta 11) ,Sn1-Lpc (20:1) [extracellular] → 1-Eicosenoylglycerophosphocholine (Delta 11) ,Sn1-Lpc (20:1) [cytosol]

7692. Transport of 1-Eicosenoylglycerophosphocholine (Delta 11) , Sn1-Lpc (20:1) (arm)
   ATP + H2O + 1-Eicosenoylglycerophosphocholine (Delta 11) ,Sn1-Lpc (20:1) → pmet_PCHOLN201_HSABCt  (cytosol)
   Genes: ABCB4 or ATP8B1 or ATP8B2 or ABCA1 or ATP10A

7693. Transport of 1-Eicosenoylglycerophosphocholine (Delta 11) , Sn1-Lpc (20:1) (No1)
   9.4162e-05 prot_P21439 [extracellular] + pmet_PCHOLN201_HSABCt [cytosol] → ADP [cytosol] + H+ [cytosol] + Pi [cytosol] + 1-Eicosenoylglycerophosphocholine (Delta 11) ,Sn1-Lpc (20:1) [extracellular]
   Genes: ABCB4

7694. Transport of 1-Eicosenoylglycerophosphocholine (Delta 11) , Sn1-Lpc (20:1) (No2)
   2.1786e-06 prot_O43520 [extracellular] + pmet_PCHOLN201_HSABCt [cytosol] → ADP [cytosol] + H+ [cytosol] + Pi [cytosol] + 1-Eicosenoylglycerophosphocholine (Delta 11) ,Sn1-Lpc (20:1) [extracellular]
   Genes: ATP8B1

7695. Transport of 1-Eicosenoylglycerophosphocholine (Delta 11) , Sn1-Lpc (20:1) (No3)
   2.1786e-06 prot_P98198 [extracellular] + pmet_PCHOLN201_HSABCt [cytosol] → ADP [cytosol] + H+ [cytosol] + Pi [cytosol] + 1-Eicosenoylglycerophosphocholine (Delta 11) ,Sn1-Lpc (20:1) [extracellular]
   Genes: ATP8B2

7696. Transport of 1-Eicosenoylglycerophosphocholine (Delta 11) , Sn1-Lpc (20:1) (No4)
   9.4162e-05 prot_O95477 [extracellular] + pmet_PCHOLN201_HSABCt [cytosol] → ADP [cytosol] + H+ [cytosol] + Pi [cytosol] + 1-Eicosenoylglycerophosphocholine (Delta 11) ,Sn1-Lpc (20:1) [extracellular]
   Genes: ABCA1

7697. Transport of 1-Eicosenoylglycerophosphocholine (Delta 11) , Sn1-Lpc (20:1) (No5)
   2.1786e-06 prot_O60312 [extracellular] + pmet_PCHOLN201_HSABCt [cytosol] → ADP [cytosol] + H+ [cytosol] + Pi [cytosol] + 1-Eicosenoylglycerophosphocholine (Delta 11) ,Sn1-Lpc (20:1) [extracellular]
   Genes: ATP10A

7698. Transport of 1-Dihomo-Linolenoylglycerophosphocholine (20:3, Delta 8, 11, 14), Lysopc A C20:3, Vescicular, EC 3.6.3.44, 3.6.3.1
   1-Dihomo-Linolenoylglycerophosphocholine (20:3, Delta 8, 11, 14), Lysopc A C20:3 [extracellular] → 1-Dihomo-Linolenoylglycerophosphocholine (20:3, Delta 8, 11, 14), Lysopc A C20:3 [cytosol]

7699. Transport of 1-Dihomo-Linolenoylglycerophosphocholine (20:3, Delta 8, 11, 14), Lysopc A C20:3 (arm)
   ATP + H2O + 1-Dihomo-Linolenoylglycerophosphocholine (20:3, Delta 8, 11, 14), Lysopc A C20:3 → pmet_PCHOLN203_HSABCt  (cytosol)
   Genes: ABCB4 or ATP8B1 or ATP8B2 or ABCA1 or ATP10A

7700. Transport of 1-Dihomo-Linolenoylglycerophosphocholine (20:3, Delta 8, 11, 14), Lysopc A C20:3 (No1)
   9.4162e-05 prot_P21439 [extracellular] + pmet_PCHOLN203_HSABCt [cytosol] → ADP [cytosol] + H+ [cytosol] + Pi [cytosol] + 1-Dihomo-Linolenoylglycerophosphocholine (20:3, Delta 8, 11, 14), Lysopc A C20:3 [extracellular]
   Genes: ABCB4

7701. Transport of 1-Dihomo-Linolenoylglycerophosphocholine (20:3, Delta 8, 11, 14), Lysopc A C20:3 (No2)
   2.1786e-06 prot_O43520 [extracellular] + pmet_PCHOLN203_HSABCt [cytosol] → ADP [cytosol] + H+ [cytosol] + Pi [cytosol] + 1-Dihomo-Linolenoylglycerophosphocholine (20:3, Delta 8, 11, 14), Lysopc A C20:3 [extracellular]
   Genes: ATP8B1

7702. Transport of 1-Dihomo-Linolenoylglycerophosphocholine (20:3, Delta 8, 11, 14), Lysopc A C20:3 (No3)
   2.1786e-06 prot_P98198 [extracellular] + pmet_PCHOLN203_HSABCt [cytosol] → ADP [cytosol] + H+ [cytosol] + Pi [cytosol] + 1-Dihomo-Linolenoylglycerophosphocholine (20:3, Delta 8, 11, 14), Lysopc A C20:3 [extracellular]
   Genes: ATP8B2

7703. Transport of 1-Dihomo-Linolenoylglycerophosphocholine (20:3, Delta 8, 11, 14), Lysopc A C20:3 (No4)
   9.4162e-05 prot_O95477 [extracellular] + pmet_PCHOLN203_HSABCt [cytosol] → ADP [cytosol] + H+ [cytosol] + Pi [cytosol] + 1-Dihomo-Linolenoylglycerophosphocholine (20:3, Delta 8, 11, 14), Lysopc A C20:3 [extracellular]
   Genes: ABCA1

7704. Transport of 1-Dihomo-Linolenoylglycerophosphocholine (20:3, Delta 8, 11, 14), Lysopc A C20:3 (No5)
   2.1786e-06 prot_O60312 [extracellular] + pmet_PCHOLN203_HSABCt [cytosol] → ADP [cytosol] + H+ [cytosol] + Pi [cytosol] + 1-Dihomo-Linolenoylglycerophosphocholine (20:3, Delta 8, 11, 14), Lysopc A C20:3 [extracellular]
   Genes: ATP10A

7705. Transport of 1-Eicosatetraenoylglycerophosphocholine (Delta 8, 11, 14, 17), Sn1-Lpc (20:4), Vescicular, EC 3.6.3.44, 3.6.3.1
   1-Eicosatetraenoylglycerophosphocholine (Delta 8, 11, 14, 17), Sn1-Lpc (20:4) [extracellular] → 1-Eicosatetraenoylglycerophosphocholine (Delta 8, 11, 14, 17), Sn1-Lpc (20:4) [cytosol]

7706. Transport of 1-Eicosatetraenoylglycerophosphocholine (Delta 8, 11, 14, 17), Sn1-Lpc (20:4) (arm)
   ATP + H2O + 1-Eicosatetraenoylglycerophosphocholine (Delta 8, 11, 14, 17), Sn1-Lpc (20:4) → pmet_PCHOLN204_HSABCt  (cytosol)
   Genes: ABCB4 or ATP8B1 or ATP8B2 or ABCA1 or ATP10A

7707. Transport of 1-Eicosatetraenoylglycerophosphocholine (Delta 8, 11, 14, 17), Sn1-Lpc (20:4) (No1)
   9.4162e-05 prot_P21439 [extracellular] + pmet_PCHOLN204_HSABCt [cytosol] → ADP [cytosol] + H+ [cytosol] + Pi [cytosol] + 1-Eicosatetraenoylglycerophosphocholine (Delta 8, 11, 14, 17), Sn1-Lpc (20:4) [extracellular]
   Genes: ABCB4

7708. Transport of 1-Eicosatetraenoylglycerophosphocholine (Delta 8, 11, 14, 17), Sn1-Lpc (20:4) (No2)
   2.1786e-06 prot_O43520 [extracellular] + pmet_PCHOLN204_HSABCt [cytosol] → ADP [cytosol] + H+ [cytosol] + Pi [cytosol] + 1-Eicosatetraenoylglycerophosphocholine (Delta 8, 11, 14, 17), Sn1-Lpc (20:4) [extracellular]
   Genes: ATP8B1

7709. Transport of 1-Eicosatetraenoylglycerophosphocholine (Delta 8, 11, 14, 17), Sn1-Lpc (20:4) (No3)
   2.1786e-06 prot_P98198 [extracellular] + pmet_PCHOLN204_HSABCt [cytosol] → ADP [cytosol] + H+ [cytosol] + Pi [cytosol] + 1-Eicosatetraenoylglycerophosphocholine (Delta 8, 11, 14, 17), Sn1-Lpc (20:4) [extracellular]
   Genes: ATP8B2

7710. Transport of 1-Eicosatetraenoylglycerophosphocholine (Delta 8, 11, 14, 17), Sn1-Lpc (20:4) (No4)
   9.4162e-05 prot_O95477 [extracellular] + pmet_PCHOLN204_HSABCt [cytosol] → ADP [cytosol] + H+ [cytosol] + Pi [cytosol] + 1-Eicosatetraenoylglycerophosphocholine (Delta 8, 11, 14, 17), Sn1-Lpc (20:4) [extracellular]
   Genes: ABCA1

7711. Transport of 1-Eicosatetraenoylglycerophosphocholine (Delta 8, 11, 14, 17), Sn1-Lpc (20:4) (No5)
   2.1786e-06 prot_O60312 [extracellular] + pmet_PCHOLN204_HSABCt [cytosol] → ADP [cytosol] + H+ [cytosol] + Pi [cytosol] + 1-Eicosatetraenoylglycerophosphocholine (Delta 8, 11, 14, 17), Sn1-Lpc (20:4) [extracellular]
   Genes: ATP10A

7712. Transport of 1-Eicosapentenoylglycerophosphocholine (Delta 5, 8, 11, 14, 17), Sn1-Lpc (20:5), Vescicular, EC 3.6.3.44, 3.6.3.1
   1-Eicosapentenoylglycerophosphocholine (Delta 5, 8, 11, 14, 17), Sn1-Lpc (20:5) [extracellular] → 1-Eicosapentenoylglycerophosphocholine (Delta 5, 8, 11, 14, 17), Sn1-Lpc (20:5) [cytosol]

7713. Transport of 1-Eicosapentenoylglycerophosphocholine (Delta 5, 8, 11, 14, 17), Sn1-Lpc (20:5) (arm)
   ATP + H2O + 1-Eicosapentenoylglycerophosphocholine (Delta 5, 8, 11, 14, 17), Sn1-Lpc (20:5) → pmet_PCHOLN205_HSABCt  (cytosol)
   Genes: ABCB4 or ATP8B1 or ATP8B2 or ABCA1 or ATP10A

7714. Transport of 1-Eicosapentenoylglycerophosphocholine (Delta 5, 8, 11, 14, 17), Sn1-Lpc (20:5) (No1)
   9.4162e-05 prot_P21439 [extracellular] + pmet_PCHOLN205_HSABCt [cytosol] → ADP [cytosol] + H+ [cytosol] + Pi [cytosol] + 1-Eicosapentenoylglycerophosphocholine (Delta 5, 8, 11, 14, 17), Sn1-Lpc (20:5) [extracellular]
   Genes: ABCB4

7715. Transport of 1-Eicosapentenoylglycerophosphocholine (Delta 5, 8, 11, 14, 17), Sn1-Lpc (20:5) (No2)
   2.1786e-06 prot_O43520 [extracellular] + pmet_PCHOLN205_HSABCt [cytosol] → ADP [cytosol] + H+ [cytosol] + Pi [cytosol] + 1-Eicosapentenoylglycerophosphocholine (Delta 5, 8, 11, 14, 17), Sn1-Lpc (20:5) [extracellular]
   Genes: ATP8B1

7716. Transport of 1-Eicosapentenoylglycerophosphocholine (Delta 5, 8, 11, 14, 17), Sn1-Lpc (20:5) (No3)
   2.1786e-06 prot_P98198 [extracellular] + pmet_PCHOLN205_HSABCt [cytosol] → ADP [cytosol] + H+ [cytosol] + Pi [cytosol] + 1-Eicosapentenoylglycerophosphocholine (Delta 5, 8, 11, 14, 17), Sn1-Lpc (20:5) [extracellular]
   Genes: ATP8B2

7717. Transport of 1-Eicosapentenoylglycerophosphocholine (Delta 5, 8, 11, 14, 17), Sn1-Lpc (20:5) (No4)
   9.4162e-05 prot_O95477 [extracellular] + pmet_PCHOLN205_HSABCt [cytosol] → ADP [cytosol] + H+ [cytosol] + Pi [cytosol] + 1-Eicosapentenoylglycerophosphocholine (Delta 5, 8, 11, 14, 17), Sn1-Lpc (20:5) [extracellular]
   Genes: ABCA1

7718. Transport of 1-Eicosapentenoylglycerophosphocholine (Delta 5, 8, 11, 14, 17), Sn1-Lpc (20:5) (No5)
   2.1786e-06 prot_O60312 [extracellular] + pmet_PCHOLN205_HSABCt [cytosol] → ADP [cytosol] + H+ [cytosol] + Pi [cytosol] + 1-Eicosapentenoylglycerophosphocholine (Delta 5, 8, 11, 14, 17), Sn1-Lpc (20:5) [extracellular]
   Genes: ATP10A

7719. Transport of 1-Docosatetraenoylglycerophosphocholine (Delta 7, 10, 13, 16), Sn1-Lpc (22:4), Vescicular, EC 3.6.3.44, 3.6.3.1
   1-Docosatetraenoylglycerophosphocholine (Delta 7, 10, 13, 16), Sn1-Lpc (22:4) [extracellular] → 1-Docosatetraenoylglycerophosphocholine (Delta 7, 10, 13, 16), Sn1-Lpc (22:4) [cytosol]

7720. Transport of 1-Docosatetraenoylglycerophosphocholine (Delta 7, 10, 13, 16), Sn1-Lpc (22:4) (arm)
   ATP + H2O + 1-Docosatetraenoylglycerophosphocholine (Delta 7, 10, 13, 16), Sn1-Lpc (22:4) → pmet_PCHOLN224_HSABCt  (cytosol)
   Genes: ABCB4 or ATP8B1 or ATP8B2 or ABCA1 or ATP10A

7721. Transport of 1-Docosatetraenoylglycerophosphocholine (Delta 7, 10, 13, 16), Sn1-Lpc (22:4) (No1)
   9.4162e-05 prot_P21439 [extracellular] + pmet_PCHOLN224_HSABCt [cytosol] → ADP [cytosol] + H+ [cytosol] + Pi [cytosol] + 1-Docosatetraenoylglycerophosphocholine (Delta 7, 10, 13, 16), Sn1-Lpc (22:4) [extracellular]
   Genes: ABCB4

7722. Transport of 1-Docosatetraenoylglycerophosphocholine (Delta 7, 10, 13, 16), Sn1-Lpc (22:4) (No2)
   2.1786e-06 prot_O43520 [extracellular] + pmet_PCHOLN224_HSABCt [cytosol] → ADP [cytosol] + H+ [cytosol] + Pi [cytosol] + 1-Docosatetraenoylglycerophosphocholine (Delta 7, 10, 13, 16), Sn1-Lpc (22:4) [extracellular]
   Genes: ATP8B1

7723. Transport of 1-Docosatetraenoylglycerophosphocholine (Delta 7, 10, 13, 16), Sn1-Lpc (22:4) (No3)
   2.1786e-06 prot_P98198 [extracellular] + pmet_PCHOLN224_HSABCt [cytosol] → ADP [cytosol] + H+ [cytosol] + Pi [cytosol] + 1-Docosatetraenoylglycerophosphocholine (Delta 7, 10, 13, 16), Sn1-Lpc (22:4) [extracellular]
   Genes: ATP8B2

7724. Transport of 1-Docosatetraenoylglycerophosphocholine (Delta 7, 10, 13, 16), Sn1-Lpc (22:4) (No4)
   9.4162e-05 prot_O95477 [extracellular] + pmet_PCHOLN224_HSABCt [cytosol] → ADP [cytosol] + H+ [cytosol] + Pi [cytosol] + 1-Docosatetraenoylglycerophosphocholine (Delta 7, 10, 13, 16), Sn1-Lpc (22:4) [extracellular]
   Genes: ABCA1

7725. Transport of 1-Docosatetraenoylglycerophosphocholine (Delta 7, 10, 13, 16), Sn1-Lpc (22:4) (No5)
   2.1786e-06 prot_O60312 [extracellular] + pmet_PCHOLN224_HSABCt [cytosol] → ADP [cytosol] + H+ [cytosol] + Pi [cytosol] + 1-Docosatetraenoylglycerophosphocholine (Delta 7, 10, 13, 16), Sn1-Lpc (22:4) [extracellular]
   Genes: ATP10A

7726. Transport of 1-Docosapentenoylglycerophosphocholine (Delta 7, 10, 13, 16, 19), Sn1-Lpc (22:5)-W3, Vescicular, EC 3.6.3.44, 3.6.3.1
   1-Docosapentenoylglycerophosphocholine (Delta 7, 10, 13, 16, 19), Sn1-Lpc (22:5)-W3 [extracellular] → 1-Docosapentenoylglycerophosphocholine (Delta 7, 10, 13, 16, 19), Sn1-Lpc (22:5)-W3 [cytosol]

7727. Transport of 1-Docosapentenoylglycerophosphocholine (Delta 7, 10, 13, 16, 19), Sn1-Lpc (22:5)-W3 (arm)
   ATP + H2O + 1-Docosapentenoylglycerophosphocholine (Delta 7, 10, 13, 16, 19), Sn1-Lpc (22:5)-W3 → pmet_PCHOLN225_HSABCt  (cytosol)
   Genes: ABCB4 or ATP8B1 or ATP8B2 or ABCA1 or ATP10A

7728. Transport of 1-Docosapentenoylglycerophosphocholine (Delta 7, 10, 13, 16, 19), Sn1-Lpc (22:5)-W3 (No1)
   9.4162e-05 prot_P21439 [extracellular] + pmet_PCHOLN225_HSABCt [cytosol] → ADP [cytosol] + H+ [cytosol] + Pi [cytosol] + 1-Docosapentenoylglycerophosphocholine (Delta 7, 10, 13, 16, 19), Sn1-Lpc (22:5)-W3 [extracellular]
   Genes: ABCB4

7729. Transport of 1-Docosapentenoylglycerophosphocholine (Delta 7, 10, 13, 16, 19), Sn1-Lpc (22:5)-W3 (No2)
   2.1786e-06 prot_O43520 [extracellular] + pmet_PCHOLN225_HSABCt [cytosol] → ADP [cytosol] + H+ [cytosol] + Pi [cytosol] + 1-Docosapentenoylglycerophosphocholine (Delta 7, 10, 13, 16, 19), Sn1-Lpc (22:5)-W3 [extracellular]
   Genes: ATP8B1

7730. Transport of 1-Docosapentenoylglycerophosphocholine (Delta 7, 10, 13, 16, 19), Sn1-Lpc (22:5)-W3 (No3)
   2.1786e-06 prot_P98198 [extracellular] + pmet_PCHOLN225_HSABCt [cytosol] → ADP [cytosol] + H+ [cytosol] + Pi [cytosol] + 1-Docosapentenoylglycerophosphocholine (Delta 7, 10, 13, 16, 19), Sn1-Lpc (22:5)-W3 [extracellular]
   Genes: ATP8B2

7731. Transport of 1-Docosapentenoylglycerophosphocholine (Delta 7, 10, 13, 16, 19), Sn1-Lpc (22:5)-W3 (No4)
   9.4162e-05 prot_O95477 [extracellular] + pmet_PCHOLN225_HSABCt [cytosol] → ADP [cytosol] + H+ [cytosol] + Pi [cytosol] + 1-Docosapentenoylglycerophosphocholine (Delta 7, 10, 13, 16, 19), Sn1-Lpc (22:5)-W3 [extracellular]
   Genes: ABCA1

7732. Transport of 1-Docosapentenoylglycerophosphocholine (Delta 7, 10, 13, 16, 19), Sn1-Lpc (22:5)-W3 (No5)
   2.1786e-06 prot_O60312 [extracellular] + pmet_PCHOLN225_HSABCt [cytosol] → ADP [cytosol] + H+ [cytosol] + Pi [cytosol] + 1-Docosapentenoylglycerophosphocholine (Delta 7, 10, 13, 16, 19), Sn1-Lpc (22:5)-W3 [extracellular]
   Genes: ATP10A

7733. Transport of 1-Docosapentenoylglycerophosphocholine (Delta 4, 7, 10, 13, 16), Sn1-Lpc (22:5)-W6, Vescicular, EC 3.6.3.44, 3.6.3.1
   1-Docosapentenoylglycerophosphocholine (Delta 4, 7, 10, 13, 16), Sn1-Lpc (22:5)-W6 [extracellular] → 1-Docosapentenoylglycerophosphocholine (Delta 4, 7, 10, 13, 16), Sn1-Lpc (22:5)-W6 [cytosol]

7734. Transport of 1-Docosapentenoylglycerophosphocholine (Delta 4, 7, 10, 13, 16), Sn1-Lpc (22:5)-W6 (arm)
   ATP + H2O + 1-Docosapentenoylglycerophosphocholine (Delta 4, 7, 10, 13, 16), Sn1-Lpc (22:5)-W6 → pmet_PCHOLN2254_HSABCt  (cytosol)
   Genes: ABCB4 or ATP8B1 or ATP8B2 or ABCA1 or ATP10A

7735. Transport of 1-Docosapentenoylglycerophosphocholine (Delta 4, 7, 10, 13, 16), Sn1-Lpc (22:5)-W6 (No1)
   9.4162e-05 prot_P21439 [extracellular] + pmet_PCHOLN2254_HSABCt [cytosol] → ADP [cytosol] + H+ [cytosol] + Pi [cytosol] + 1-Docosapentenoylglycerophosphocholine (Delta 4, 7, 10, 13, 16), Sn1-Lpc (22:5)-W6 [extracellular]
   Genes: ABCB4

7736. Transport of 1-Docosapentenoylglycerophosphocholine (Delta 4, 7, 10, 13, 16), Sn1-Lpc (22:5)-W6 (No2)
   2.1786e-06 prot_O43520 [extracellular] + pmet_PCHOLN2254_HSABCt [cytosol] → ADP [cytosol] + H+ [cytosol] + Pi [cytosol] + 1-Docosapentenoylglycerophosphocholine (Delta 4, 7, 10, 13, 16), Sn1-Lpc (22:5)-W6 [extracellular]
   Genes: ATP8B1

7737. Transport of 1-Docosapentenoylglycerophosphocholine (Delta 4, 7, 10, 13, 16), Sn1-Lpc (22:5)-W6 (No3)
   2.1786e-06 prot_P98198 [extracellular] + pmet_PCHOLN2254_HSABCt [cytosol] → ADP [cytosol] + H+ [cytosol] + Pi [cytosol] + 1-Docosapentenoylglycerophosphocholine (Delta 4, 7, 10, 13, 16), Sn1-Lpc (22:5)-W6 [extracellular]
   Genes: ATP8B2

7738. Transport of 1-Docosapentenoylglycerophosphocholine (Delta 4, 7, 10, 13, 16), Sn1-Lpc (22:5)-W6 (No4)
   9.4162e-05 prot_O95477 [extracellular] + pmet_PCHOLN2254_HSABCt [cytosol] → ADP [cytosol] + H+ [cytosol] + Pi [cytosol] + 1-Docosapentenoylglycerophosphocholine (Delta 4, 7, 10, 13, 16), Sn1-Lpc (22:5)-W6 [extracellular]
   Genes: ABCA1

7739. Transport of 1-Docosapentenoylglycerophosphocholine (Delta 4, 7, 10, 13, 16), Sn1-Lpc (22:5)-W6 (No5)
   2.1786e-06 prot_O60312 [extracellular] + pmet_PCHOLN2254_HSABCt [cytosol] → ADP [cytosol] + H+ [cytosol] + Pi [cytosol] + 1-Docosapentenoylglycerophosphocholine (Delta 4, 7, 10, 13, 16), Sn1-Lpc (22:5)-W6 [extracellular]
   Genes: ATP10A

7740. Transport of 1-Docosahexenoylglycerophosphocholine (Delta 4, 7, 10, 13, 16, 19), Sn1-Lpc (22:6), Vescicular, EC 3.6.3.44, 3.6.3.1
   1-Docosahexenoylglycerophosphocholine (Delta 4, 7, 10, 13, 16, 19), Sn1-Lpc (22:6) [extracellular] → 1-Docosahexenoylglycerophosphocholine (Delta 4, 7, 10, 13, 16, 19), Sn1-Lpc (22:6) [cytosol]

7741. Transport of 1-Docosahexenoylglycerophosphocholine (Delta 4, 7, 10, 13, 16, 19), Sn1-Lpc (22:6) (arm)
   ATP + H2O + 1-Docosahexenoylglycerophosphocholine (Delta 4, 7, 10, 13, 16, 19), Sn1-Lpc (22:6) → pmet_PCHLN225_HSABCt  (cytosol)
   Genes: ABCB4 or ATP8B1 or ATP8B2 or ABCA1 or ATP10A

7742. Transport of 1-Docosahexenoylglycerophosphocholine (Delta 4, 7, 10, 13, 16, 19), Sn1-Lpc (22:6) (No1)
   9.4162e-05 prot_P21439 [extracellular] + pmet_PCHLN225_HSABCt [cytosol] → ADP [cytosol] + H+ [cytosol] + Pi [cytosol] + 1-Docosahexenoylglycerophosphocholine (Delta 4, 7, 10, 13, 16, 19), Sn1-Lpc (22:6) [extracellular]
   Genes: ABCB4

7743. Transport of 1-Docosahexenoylglycerophosphocholine (Delta 4, 7, 10, 13, 16, 19), Sn1-Lpc (22:6) (No2)
   2.1786e-06 prot_O43520 [extracellular] + pmet_PCHLN225_HSABCt [cytosol] → ADP [cytosol] + H+ [cytosol] + Pi [cytosol] + 1-Docosahexenoylglycerophosphocholine (Delta 4, 7, 10, 13, 16, 19), Sn1-Lpc (22:6) [extracellular]
   Genes: ATP8B1

7744. Transport of 1-Docosahexenoylglycerophosphocholine (Delta 4, 7, 10, 13, 16, 19), Sn1-Lpc (22:6) (No3)
   2.1786e-06 prot_P98198 [extracellular] + pmet_PCHLN225_HSABCt [cytosol] → ADP [cytosol] + H+ [cytosol] + Pi [cytosol] + 1-Docosahexenoylglycerophosphocholine (Delta 4, 7, 10, 13, 16, 19), Sn1-Lpc (22:6) [extracellular]
   Genes: ATP8B2

7745. Transport of 1-Docosahexenoylglycerophosphocholine (Delta 4, 7, 10, 13, 16, 19), Sn1-Lpc (22:6) (No4)
   9.4162e-05 prot_O95477 [extracellular] + pmet_PCHLN225_HSABCt [cytosol] → ADP [cytosol] + H+ [cytosol] + Pi [cytosol] + 1-Docosahexenoylglycerophosphocholine (Delta 4, 7, 10, 13, 16, 19), Sn1-Lpc (22:6) [extracellular]
   Genes: ABCA1

7746. Transport of 1-Docosahexenoylglycerophosphocholine (Delta 4, 7, 10, 13, 16, 19), Sn1-Lpc (22:6) (No5)
   2.1786e-06 prot_O60312 [extracellular] + pmet_PCHLN225_HSABCt [cytosol] → ADP [cytosol] + H+ [cytosol] + Pi [cytosol] + 1-Docosahexenoylglycerophosphocholine (Delta 4, 7, 10, 13, 16, 19), Sn1-Lpc (22:6) [extracellular]
   Genes: ATP10A

7747. Transport of 1-Lignocericylglycerophosphocholine (24:0), Lysopc A C24, Vescicular, EC 3.6.3.44, 3.6.3.1
   1-Lignocericylglycerophosphocholine (24:0), Lysopc A C24 [extracellular] → 1-Lignocericylglycerophosphocholine (24:0), Lysopc A C24 [cytosol]

7748. Transport of 1-Lignocericylglycerophosphocholine (24:0), Lysopc A C24 (arm)
   ATP + H2O + 1-Lignocericylglycerophosphocholine (24:0), Lysopc A C24 → pmet_PCHOLN264_HSABCt  (cytosol)
   Genes: ABCB4 or ATP8B1 or ATP8B2 or ABCA1 or ATP10A

7749. Transport of 1-Lignocericylglycerophosphocholine (24:0), Lysopc A C24 (No1)
   9.4162e-05 prot_P21439 [extracellular] + pmet_PCHOLN264_HSABCt [cytosol] → ADP [cytosol] + H+ [cytosol] + Pi [cytosol] + 1-Lignocericylglycerophosphocholine (24:0), Lysopc A C24 [extracellular]
   Genes: ABCB4

7750. Transport of 1-Lignocericylglycerophosphocholine (24:0), Lysopc A C24 (No2)
   2.1786e-06 prot_O43520 [extracellular] + pmet_PCHOLN264_HSABCt [cytosol] → ADP [cytosol] + H+ [cytosol] + Pi [cytosol] + 1-Lignocericylglycerophosphocholine (24:0), Lysopc A C24 [extracellular]
   Genes: ATP8B1

7751. Transport of 1-Lignocericylglycerophosphocholine (24:0), Lysopc A C24 (No3)
   2.1786e-06 prot_P98198 [extracellular] + pmet_PCHOLN264_HSABCt [cytosol] → ADP [cytosol] + H+ [cytosol] + Pi [cytosol] + 1-Lignocericylglycerophosphocholine (24:0), Lysopc A C24 [extracellular]
   Genes: ATP8B2

7752. Transport of 1-Lignocericylglycerophosphocholine (24:0), Lysopc A C24 (No4)
   9.4162e-05 prot_O95477 [extracellular] + pmet_PCHOLN264_HSABCt [cytosol] → ADP [cytosol] + H+ [cytosol] + Pi [cytosol] + 1-Lignocericylglycerophosphocholine (24:0), Lysopc A C24 [extracellular]
   Genes: ABCA1

7753. Transport of 1-Lignocericylglycerophosphocholine (24:0), Lysopc A C24 (No5)
   2.1786e-06 prot_O60312 [extracellular] + pmet_PCHOLN264_HSABCt [cytosol] → ADP [cytosol] + H+ [cytosol] + Pi [cytosol] + 1-Lignocericylglycerophosphocholine (24:0), Lysopc A C24 [extracellular]
   Genes: ATP10A

7754. Transport of 1-Oleoylglycerophosphocholine (Delta 9), Vescicular, EC 3.6.3.44, 3.6.3.1
   1-Oleoylglycerophosphocholine (Delta 9) [extracellular] → 1-Oleoylglycerophosphocholine (Delta 9) [cytosol]